A KEGG organism pathway
Organism: Parabacteroides faecis (Prokaryotes > Bacteria > Bacteroidota > Parabacteroides)
Genes are placed on KEGG's reference pathway by orthology. The organism may not use every step.

[Reactions]
  2-Hydroxymuconate <=> gamma-Oxalocrotonate (R03966, EC 5.3.2.6). Catalysed by 4-oxalocrotonate tautomerase: NXY11_05890.
  2-Hydroxy-5-methyl-cis,cis-muconate <=> 2-Oxo-5-methyl-cis-muconate (R05389, EC 5.3.2.6). Catalysed by 4-oxalocrotonate tautomerase: NXY11_05890.
  2-Carboxy-2,5-dihydro-5-oxofuran-2-acetate => 2-Oxo-2,3-dihydrofuran-5-acetate. 2-Carboxy-2,5-dihydro-5-oxofuran-2-acetate <=> 2-Oxo-2,3-dihydrofuran-5-acetate + CO2 (R03470, EC 4.1.1.44). Catalysed by 4-carboxymuconolactone decarboxylase: NXY11_05875.

This pathway is Degradation of aromatic compounds - Parabacteroides faecis.
KEGG pathway pfai01220
Class: Pathway map
